2702.174 (emmamglass/bacterialvaginosis_interactions): Glutathione metabolism
Organism: Gardnerella vaginalis
3 reactions and 2 genes.
The model file names no subsystems; reactions are grouped by the subsystem or pathway that their identifiers have in BiGG, VMH, KEGG or MetaCyc, so a group may be only a fragment of its pathway.
The model names genes by KEGG entries, such as dat:HRM2_06250. These are probably homologs, not this organism's own genes.

1. S-adenosylmethioninamine:cadaverine 3-aminopropyltransferase, EC 2.5.1.16
   Cadaverine + S-Adenosylmethioninamine <=> Aminopropylcadaverine + H+ + 5-Methylthioadenosine  (cytosol)
   Genes: dat:HRM2_06250

2. Cytosol Aminopeptidase, EC 3.4.11.1, 3.4.11.2, 3.4.11.23
   R-S-Cysteinylglycine + H2O <=> R-S-Alanine + Glycine  (cytosol)
   Genes: gva:HMPREF0424_1149

3. L-cysteinylglycine dipeptidase, EC 3.4.11.1, 3.4.11.2, 3.4.11.23
   Cys-Gly + H2O <=> Glycine + L-Cysteine  (cytosol)
   Genes: gva:HMPREF0424_1149

Genes: dat:HRM2_06250, gva:HMPREF0424_1149